AGORA2 Escherichia coli 541 1, a genome-scale metabolic model of Escherichia coli 541 1: subsystems with one or two reactions

Zeatin biosynthesis
- ATP + Dimethylallyl diphosphate + H+ <-> Isopentenyladenosine-5-triphosphate + Diphosphate in the cytosol. 2-Isopentenyl-diphosphate:ATP delta2-isopentenyltransferase, encoded by WP_000764731.1 or EC5411_RS18735.
- ADP + Dimethylallyl diphosphate + H+ <-> Isopnetenyladenosine-5-diphosphate + Diphosphate in the cytosol. 2-Isopentenyl-diphosphate:ADP delta2-isopentenyltransferase, encoded by EC5411_RS18735 or WP_000764731.1.

Toluene degradation
- (Hydroxymethylphenyl)succinyl-CoA + NAD+ <-> Benzoylsuccinyl-CoA + H+ + NADH in the cytosol. (3S)-3-Hydroxyacyl-CoA:NAD+ oxidoreductase, encoded by EC5411_RS23710 or EC5411_RS02645.
- 4-Methylmuconolactone <-> 3-Methylmuconolactone in the cytosol. 4-Carboxymethyl-4-methylbut-2-en-1,4-olide methylmutase, encoded by WP_001295318.1.

Carbon fixation pathways in prokaryotes
- 3-hydroxypropanoyl-CoA(4-) <-> H2O + acryloyl-CoA(4-) in the cytosol. 3-Hydroxypropionyl-CoA hydro-lyase, encoded by (EC5411_RS02645 or EC5411_RS23710) or (EC5411_RS04995 or WP_001069467.1).

Glycine, serine and threonine metabolism
- 2-Aminobut-2-enoate + H2O <-> 2-Oxobutanoate + Ammonium in the cytosol. 2-Aminobut-2-enoate aminohydrolase (spontaneous), encoded by EC5411_RS04670.

Ether lipid metabolism
- Acyl coenzyme A + 1-Alkenylglycerophosphocholine <-> Choline plasmalogen + CoA + H+ in the cytosol. Acyl-CoA:1-O-alk-1-enyl-glycero-3-phosphocholine 2-O-acyltransferase, encoded by WP_001213855.1.

Atrazine degradation
- Biuret + H2O <-> Allophanate + Ammonium in the cytosol. biuret amidohydrolase, encoded by WP_000114984.1 or EC5411_RS23235.
- Biuret + H2O + H+ <-> CO2 + Ammonium + Urea in the cytosol. Biuret amidohydrolase, encoded by EC5411_RS23235 or WP_000114984.1.

Transport, extracellular
- Benzamide [extracellular space] <-> Benzamide [periplasm]. Benzamide diffusion extracellular to periplasm, no gene assigned.

C5-branched dibasic acid metabolism
- (3S)-Citryl-CoA <-> Acetyl-CoA + H+ + Oxaloacetate in the cytosol. (3S)-citryl-CoA oxaloacetate-lyase (acetyl-CoA-forming), encoded by EC5411_RS14865 or WP_000478703.1.

Oxidative phosphorylation
- 2 Ferrocytochrome C + Hydrogen peroxide + 2 H+ -> 2 Ferricytochrome c + 2 H2O in the cytosol. Cytochrome c peroxidase (EC 1.11.1.5), encoded by WP_000784825.1.
- H2O + Diphosphate -> H+ + 2 phosphate in the cytosol. Inorganic Diphosphatase (EC 3.6.1.1), encoded by EC5411_RS08535 or WP_000055072.1.

Biosynthesis of siderophore group nonribosomal peptides
- H2O + Isochorismate -> 2,3-Dihydro-2,3-dihydroxybenzoate + Pyruvate in the cytosol. isochorismatase (EC 3.3.2.1), encoded by EC5411_RS12290.
- 2,3-Dihydro-2,3-dihydroxybenzoate + NAD+ <-> 2,3-Dihydroxybenzoate + H+ + NADH in the cytosol. 2,3-dihydro-2,3-dihydroxybenzoate dehydrogenase (EC 1.3.1.28), encoded by EC5411_RS12285.

Nicotine degradation
- 2,3-Dimethylmalate <-> Propionate + Pyruvate in the cytosol. 2,3-Dimethylmalate pyruvate-lyase, encoded by WP_000640002.1.

Primary amine metabolism
- FAD + H2O + trimethylamine -> FADH2 + H+ + Trimethylamine N-oxide in the cytosol. NADH:trimethylamine-N-oxide oxidoreductase, irreversible, encoded by EC5411_RS04890 or EC5411_RS14400.
- 2 H+ + NADH + Trimethylamine N-oxide -> H2O + NAD+ + trimethylamine in the cytosol. NADH:trimethylamine-N-oxide oxidorductase, irreversible, encoded by EC5411_RS04890 or EC5411_RS14400.

Diterpenoid biosynthesis
- 2-Oxoglutarate + Gibberellin A9 + O2 <-> CO2 + Gibberellin A4 + Succinate in the cytosol. (Gibberellin-9),2-oxoglutarate:oxygen oxidoreductase (3beta-hydroxylating), encoded by WP_000004049.1.
- 2-Oxoglutarate + Gibberellin 20 + O2 -> CO2 + Gibberellin 1 + Succinate in the cytosol. (Gibberellin-20),2-oxoglutarate:oxygen oxidoreductase (3beta-hydroxylating), encoded by WP_000004049.1.

Heparan sulfate degradation
- H2O + Lactulose -> D-Fructose + D-Galactose in the cytosol. B-galactosidase (Lactulose), encoded by 752786.3.1408_12.peg.

tRNA Charging
- L-Glutamyl-tRNA(Glu) + H+ + NADPH -> L-Glutamate 1-semialdehyde + NADP+ + tRNA (Glu) in the cytosol. glutamyl-tRNA reductase (EC 1.2.1.70), encoded by EC5411_RS15330 or WP_000173200.1.
- ATP + L-glutamate + tRNA (Glu) -> AMP + L-Glutamyl-tRNA(Glu) + Diphosphate in the cytosol. Glutamyl-tRNA synthetase (EC 6.1.1.17), encoded by EC5411_RS02415.

Inorganic ion metabolism
- Mercury + NADP+ <-> H+ + Hg2+ + NADPH in the cytosol. Hg:NADP+ oxidoreductase, encoded by EC5411_RS04265.

Glycosphingolipid metabolism
- gibberellin A1(1-) + H2O -> GA2 + D-Galactose in the cytosol. Beta-Galactosidase (EC 3.2.1.23), encoded by EC5411_RS17105.

Arachidonic acid metabolism
- 5(S)-HPETE(1-) + 2 Reduced glutathione -> 5(S)-HETE + Oxidized glutathione + H2O in the cytosol. Glutathione Peroxidase (EC 1.11.1.9), encoded by EC5411_RS05700 or WP_001154187.1.

Taurine and hypotaurine metabolism
- L-cysteate(1-) + H+ -> CO2 + Taurine in the cytosol. 3-Sulfoalanine Carboxy-Lyase (EC 4.1.1.15, 4.1.1.29), encoded by WP_000978647.1 or WP_001295380.1.
- L-arginine + Taurine <-> Ornithine + Taurocyamine in the cytosol. L-arginine:taurine amidinotransferase, encoded by EC5411_RS09620 or EC5411_RS10635 or EC5411_RS02145 or EC5411_RS13295 or WP_000130189.1.

Histone phosphorylation
- Protein serine <-> [Protein]-D-serine in the cytosol. [Protein]-L-serine epimerase, encoded by EC5411_RS10735 or WP_000201827.1.
- ATP + Protein histidine -> ADP + H+ + Protein N-pros-phosphohistidine in the cytosol. ATP:protein-L-histidine N(pi)-phosphotransferase, encoded by WP_000095707.1 or EC5411_RS02865 or EC5411_RS19050.

Limonene and pinene degradation
- cis-2-Methyl-5-isopropylhexa-2,5-dienal + H2O + NAD+ <-> cis-2-Methyl-5-isopropylhexa-2,5-dienoic acid + 2 H+ + NADH in the cytosol. cis-2-Methyl-5-isopropylhexa-2,5-dienal dehydrogenase, encoded by EC5411_RS22575 or WP_000799956.1 or WP_001289176.1.
- H2O + NAD+ + trans-2-Methyl-5-isopropylhexa-2,5-dienal <-> 2 H+ + NADH + trans-2-Methyl-5-isopropylhexa-2,5-dienoic acid in the cytosol. trans-2-Methyl-5-isopropylhexa-2,5-dienal dehydrogenase, encoded by EC5411_RS22575 or WP_000799956.1 or WP_001289176.1.

Naphthalene degradation
- 2-Methylnaphthalene + Fumarate -> Naphthyl-2-methyl-succinic acid in the cytosol. Spore photoproduct lyase (EC 4.1.99.-), encoded by WP_001076997.1.
- Naphthyl-2-methyl-succinic acid + Succinyl-CoA <-> Naphthyl-2-methyl-succinyl-CoA + Succinate in the cytosol. Acetyl-CoA:acetoacetyl-CoA transferase, alpha subunit (EC 2.8.3.8) (EC 2.8.3.-), encoded by EC5411_RS05780 and EC5411_RS05780.

D-Arginine and D-ornithine metabolism
- Ornithine <-> D-ornithinium(1+) in the cytosol. Ornithine racemase, encoded by EC5411_RS23710 or EC5411_RS02645.

Cyanoamino acid metabolism
- (Z)-Phenylacetaldehyde oxime <-> Benzyl cyanide + H2O in the cytosol. (Z)-phenylacetaldehyde-oxime hydro-lyase, encoded by EC5411_RS07445 or WP_000197843.1 or EC5411_RS15230.

CoA catabolism
- H2O + pantetheine -> cysteaminium + (R)-Pantothenate in the cytosol. (R)-Pantetheine Amidohydrolase (EC 3.5.1.92), encoded by EC5411_RS05545 or WP_000368492.1.
- N-[(R)-pantothenoyl]-L-cysteinate + ATP <-> N-((R)-4-Phosphopantothenoyl)-L-cysteine + ADP + H+ in the cytosol. ATP:Pantothenate 4-Phosphotransferase (EC 2.7.1.33), encoded by EC5411_RS23890.

Lipoate metabolism
- ATP + Lipoate <-> lipoyl-AMP(1-) + Diphosphate in the cytosol. RE1944 (EC 2.3.1.65), encoded by EC5411_RS09510 or EC5411_RS09505.

Carbon fixation in photosynthetic organisms
- H2O + Sedoheptulose 1,7-bisphosphate -> phosphate + Sedoheptulose 7-phosphate in the cytosol. Sedoheptulose 1,7-bisphosphate 1-phosphohydrolase, encoded by EC5411_RS04170.

Isoquinoline alkaloid biosynthesis
- S-Adenosyl-L-methionine + Phospholipid olefinic fatty acid <-> S-Adenosyl-L-homocysteine + H+ + Phospholipid methylene fatty acid in the cytosol. S-Adenosyl-L-methionine:unsaturated-phospholipid methyltransferase, encoded by EC5411_RS23655.

Selenoamino acid metabolism
- ATP + H2O + Selenide -> AMP + phosphate + Selenophosphate in the cytosol. Selenophosphate Synthase (EC 2.7.9.3), encoded by EC5411_RS05440 or (WP_000362869.1 or WP_001297658.1).

Bile acid synthesis
- NAD+ + 5beta-cholestane-3alpha,7alpha,26-triol <-> H+ + NADH + 3alpha,7alpha-dihydroxy-5beta-cholestan-26-al in the cytosol. Alcohol Dehydrogenase Bile Acid Biosynthesis, encoded by WP_000737352.1 or EC5411_RS08695 or WP_032349449.1 or EC5411_RS15460 or EC5411_RS06745 or EC5411_RS21675 or EC5411_RS18180 or EC5411_RS17190.